A KEGG organism pathway
Organism: Actinoplanes oblitus (Prokaryotes > Bacteria > Actinomycetota > Actinoplanes)
Projected from a reference pathway through KEGG orthologs, so not all of it need apply to this organism.
Only part of this genome's gene assignments is listed here. (part 3 of 3)

## Further reactions
L-Ornithine <=> L-Glutamate 5-semialdehyde. L-Ornithine + 2-Oxoglutarate <=> L-Glutamate 5-semialdehyde + L-Glutamate (R00667, EC 2.6.1.13). Catalysed by ornithine--oxo-acid transaminase: rocD (ACTOB_007799).
L-Glutamate 5-semialdehyde <=> L-Glutamyl 5-phosphate. L-Glutamate 5-semialdehyde + Orthophosphate + NADP+ <=> L-Glutamyl 5-phosphate + NADPH + H+ (R03313, EC 1.2.1.41). Catalysed by glutamate-5-semialdehyde dehydrogenase: ACTOB_000553, ACTOB_003505.
N-Acetyl-L-glutamate 5-semialdehyde <=> N-Acetyl-L-glutamate 5-phosphate. N-Acetyl-L-glutamate 5-semialdehyde + Orthophosphate + NADP+ <=> N-Acetyl-L-glutamate 5-phosphate + NADPH + H+ (R03443, EC 1.2.1.38). Catalysed by N-acetyl-gamma-glutamyl-phosphate reductase: argC (ACTOB_006693).
N-Methylputrescine <=> 1-Methylpyrrolinium. N-Methylputrescine + Oxygen + H+ <=> 1-Methylpyrrolinium + Hydrogen peroxide + Ammonia (R04027, EC 1.4.3.21). Catalysed by primary-amine oxidase: ACTOB_005465.
sn-Glycerol 3-phosphate <=> Glycerone phosphate. sn-Glycerol 3-phosphate + NAD+ <=> Glycerone phosphate + NADH + H+ (R00842, EC 1.1.1.94). Catalysed by glycerol-3-phosphate dehydrogenase (NAD(P)+): ACTOB_004867, ACTOB_005585, ACTOB_007619.
sn-Glycerol 3-phosphate <=> Glycerone phosphate. sn-Glycerol 3-phosphate + NADP+ <=> Glycerone phosphate + NADPH + H+ (R00844, EC 1.1.1.94). Catalysed by glycerol-3-phosphate dehydrogenase (NAD(P)+): ACTOB_004867, ACTOB_005585, ACTOB_007619.
sn-Glycerol 3-phosphate <=> Glycerone phosphate. sn-Glycerol 3-phosphate + FAD <=> Glycerone phosphate + FADH2 (R00848, EC 1.1.5.3). Catalysed by glycerol-3-phosphate dehydrogenase: ACTOB_006210, ACTOB_008319.
sn-Glycerol 3-phosphate <=> 1-Acyl-sn-glycerol 3-phosphate. sn-Glycerol 3-phosphate + Acyl-CoA <=> 1-Acyl-sn-glycerol 3-phosphate + CoA (R00851, EC 2.3.1.15). Catalysed by glycerol-3-phosphate O-acyltransferase: ACTOB_004917.
D-Ribulose 5-phosphate <=> D-Xylulose 5-phosphate (R01529, EC 5.1.3.1). Catalysed by ribulose-phosphate 3-epimerase: rpe (ACTOB_006727).
2-Polyprenyl-6-methoxy-1,4-benzoquinone <=> 2-Polyprenyl-3-methyl-6-methoxy-1,4-benzoquinone. 2-Polyprenyl-6-methoxy-1,4-benzoquinone + S-Adenosyl-L-methionine <=> 2-Polyprenyl-3-methyl-6-methoxy-1,4-benzoquinone + S-Adenosyl-L-homocysteine (R08774). Catalysed by demethylmenaquinone methyltransferase / 2-methoxy-6-polyprenyl-1,4-benzoquinol methylase: ACTOB_000235.
D-Fructose 6-phosphate <=> D-Fructose 1,6-bisphosphate. ATP + D-Fructose 6-phosphate <=> ADP + D-Fructose 1,6-bisphosphate (R00756, EC 2.7.1.11). Catalysed by ATP-dependent phosphofructokinase / diphosphate-dependent phosphofructokinase: ACTOB_001653.
D-Fructose 1,6-bisphosphate <=> Glycerone phosphate + D-Glyceraldehyde 3-phosphate (R01068, EC 4.1.2.13). Catalysed by fructose-bisphosphate aldolase, class II: fbaA (ACTOB_000105), ACTOB_003996.
D-Glyceraldehyde 3-phosphate <=> Glycerone phosphate (R01015, EC 5.3.1.1). Catalysed by triosephosphate isomerase (TIM): tpiA (ACTOB_001816).
D-Glyceraldehyde 3-phosphate <=> 3-Phospho-D-glyceroyl phosphate. D-Glyceraldehyde 3-phosphate + Orthophosphate + NAD+ <=> 3-Phospho-D-glyceroyl phosphate + NADH + H+ (R01061, EC 1.2.1.12). Catalysed by glyceraldehyde 3-phosphate dehydrogenase (phosphorylating): ACTOB_001516, gap (ACTOB_001814), gap (ACTOB_004915), gap (ACTOB_005927).
D-Glyceraldehyde 3-phosphate + D-Fructose 6-phosphate <=> D-Erythrose 4-phosphate + D-Xylulose 5-phosphate. D-Fructose 6-phosphate + D-Glyceraldehyde 3-phosphate <=> D-Erythrose 4-phosphate + D-Xylulose 5-phosphate (R01067, EC 2.2.1.1). Catalysed by transketolase: tkt (ACTOB_001824), ACTOB_008655.
D-Glyceraldehyde 3-phosphate + Sedoheptulose 7-phosphate <=> D-Xylulose 5-phosphate + D-Ribose 5-phosphate. Sedoheptulose 7-phosphate + D-Glyceraldehyde 3-phosphate <=> D-Ribose 5-phosphate + D-Xylulose 5-phosphate (R01641, EC 2.2.1.1). Catalysed by transketolase: tkt, ACTOB_008655.
D-Ribose 5-phosphate <=> 5-Phospho-alpha-D-ribose 1-diphosphate. ATP + D-Ribose 5-phosphate <=> AMP + 5-Phospho-alpha-D-ribose 1-diphosphate (R01049, EC 2.7.6.1). Catalysed by ribose-phosphate pyrophosphokinase: ACTOB_007025, ACTOB_008125.
D-Ribose 5-phosphate <=> D-Ribulose 5-phosphate (R01056, EC 5.3.1.6). Catalysed by ribose 5-phosphate isomerase A: rpiA (ACTOB_001160).
D-Glyceraldehyde 3-phosphate + Sedoheptulose 7-phosphate <=> D-Erythrose 4-phosphate + D-Fructose 6-phosphate. Sedoheptulose 7-phosphate + D-Glyceraldehyde 3-phosphate <=> D-Erythrose 4-phosphate + D-Fructose 6-phosphate (R08575, EC 2.2.1.2). Catalysed by transaldolase: tal (ACTOB_001823).
D-Fructose 6-phosphate <=> D-Fructose 1,6-bisphosphate. D-Fructose 1,6-bisphosphate + H2O <=> D-Fructose 6-phosphate + Orthophosphate (R00762, EC 3.1.3.11). Catalysed by fructose-1,6-bisphosphatase II: glpX (ACTOB_008038).
D-Fructose 6-phosphate <=> D-Fructose 1,6-bisphosphate. Diphosphate + D-Fructose 6-phosphate <=> Orthophosphate + D-Fructose 1,6-bisphosphate (R00764, EC 2.7.1.90). Catalysed by ATP-dependent phosphofructokinase / diphosphate-dependent phosphofructokinase: ACTOB_001653.
L-2-Aminoadipate <=> 2-Oxoadipate. L-2-Aminoadipate + 2-Oxoglutarate <=> 2-Oxoadipate + L-Glutamate (R01939, EC 2.6.1.39). Catalysed by 2-aminoadipate transaminase: ACTOB_004604, ACTOB_008664, ACTOB_008761.
2-Oxoadipate <=> Glutaryl-CoA. 2-Oxoadipate + CoA + NAD+ <=> Glutaryl-CoA + CO2 + NADH + H+ (R01933, EC 1.2.1.-). Catalysed by dihydrolipoyl dehydrogenase: lpdA.
Glutaryl-CoA <=> Crotonoyl-CoA. Glutaryl-CoA + Electron-transferring flavoprotein <=> Crotonoyl-CoA + Reduced electron-transferring flavoprotein + CO2 (R02488, EC 1.3.8.6). Catalysed by glutaryl-CoA dehydrogenase: ACTOB_007252.
Deacetylcephalosporin C <=> Cephalosporin C. Cephalosporin C + H2O <=> Deacetylcephalosporin C + Acetate (R03062, EC 3.1.1.41). Catalysed by cephalosporin-C deacetylase: ACTOB_006054.
Cephalosporin C <=> (7R)-7-(5-Carboxy-5-oxopentanoyl)aminocephalosporinate. Cephalosporin C + H2O + Oxygen <=> (7R)-7-(5-Carboxy-5-oxopentanoyl)aminocephalosporinate + Ammonia + Hydrogen peroxide (R07400, EC 1.4.3.3). Catalysed by D-amino-acid oxidase: ACTOB_007053, ACTOB_007446.
Indole <=> L-Tryptophan. L-Serine + Indole <=> L-Tryptophan + H2O (R00674, EC 4.2.1.20). Catalysed by tryptophan synthase alpha chain: trpA; tryptophan synthase beta chain: trpB.
S-Adenosyl-L-methionine <=> S-Adenosylmethioninamine. S-Adenosyl-L-methionine + H+ <=> S-Adenosylmethioninamine + CO2 (R00178, EC 4.1.1.50). Catalysed by S-adenosylmethionine decarboxylase: ACTOB_000987.
L-Arginine <=> L-Citrulline. L-Arginine + H2O <=> L-Citrulline + Ammonia (R00552, EC 3.5.3.6). Catalysed by arginine deiminase: ACTOB_002017, ACTOB_008690.
L-Arginine <=> Agmatine. L-Arginine <=> Agmatine + CO2 (R00566, EC 4.1.1.19). Catalysed by arginine decarboxylase: ACTOB_004380; arginine decarboxylase: ACTOB_002046.
Agmatine <=> Putrescine. Agmatine + H2O <=> Putrescine + Urea (R01157, EC 3.5.3.11). Catalysed by agmatinase: speB (ACTOB_006649).
Propanoyl-CoA <=> (S)-Methylmalonyl-CoA. ATP + Propanoyl-CoA + HCO3- <=> ADP + Orthophosphate + (S)-Methylmalonyl-CoA (R01859, EC 6.4.1.3). Catalysed by acetyl-CoA/propionyl-CoA/long-chain acyl-CoA carboxylase, biotin carboxylase, biotin carboxyl carrier protein: ACTOB_008062; acetyl-CoA/propionyl-CoA carboxylase carboxyl transferase subunit: ACTOB_001480; propionyl-CoA/long-chain acyl-CoA carboxylase carboxyl transferase subunit: ACTOB_008052.
Prephenate <=> 3-(4-Hydroxyphenyl)pyruvate. Prephenate + NAD+ <=> 3-(4-Hydroxyphenyl)pyruvate + CO2 + NADH + H+ (R01728, EC 1.3.1.12). Catalysed by prephenate dehydrogenase: ACTOB_006459, ACTOB_008488.
Isocitrate <=> Oxalosuccinate. Isocitrate + NADP+ <=> Oxalosuccinate + NADPH + H+ (R01899, EC 1.1.1.42). Catalysed by isocitrate dehydrogenase: ACTOB_000738.
Oxalosuccinate <=> 2-Oxoglutarate. Oxalosuccinate <=> 2-Oxoglutarate + CO2 (R00268, EC 1.1.1.42). Catalysed by isocitrate dehydrogenase: ACTOB_000738.
(S)-Malate <=> Fumarate. (S)-Malate <=> Fumarate + H2O (R01082, EC 4.2.1.2). Catalysed by fumarate hydratase, class I: ACTOB_008358; fumarate hydratase, class II: ACTOB_008355.
D-Glucose 1-phosphate <=> alpha-D-Glucose 6-phosphate (R00959, EC 5.4.2.2). Catalysed by phosphoglucomutase: pgm (ACTOB_002848).
alpha-D-Glucose 6-phosphate <=> beta-D-Glucose 6-phosphate (R02739, EC 5.3.1.9). Catalysed by glucose-6-phosphate isomerase: pgi (ACTOB_002712); glucose/mannose-6-phosphate isomerase: ACTOB_000889.
beta-D-Glucose 6-phosphate <=> D-Glucono-1,5-lactone 6-phosphate. beta-D-Glucose 6-phosphate + NADP+ <=> D-Glucono-1,5-lactone 6-phosphate + NADPH + H+ (R02736, EC 1.1.1.363, 1.1.1.49). Catalysed by glucose-6-phosphate 1-dehydrogenase: zwf (ACTOB_001822), zwf (ACTOB_005641), ACTOB_006345.
D-Glucono-1,5-lactone 6-phosphate <=> 6-Phospho-D-gluconate. D-Glucono-1,5-lactone 6-phosphate + H2O <=> 6-Phospho-D-gluconate (R02035, EC 3.1.1.31). Catalysed by 6-phosphogluconolactonase: pgl (ACTOB_001820); 6-phosphogluconolactonase: ACTOB_001068.
6-Phospho-D-gluconate <=> D-Ribulose 5-phosphate. 6-Phospho-D-gluconate + NADP+ <=> D-Ribulose 5-phosphate + CO2 + NADPH + H+ (R01528, EC 1.1.1.44). Catalysed by 6-phosphogluconate dehydrogenase: gnd (ACTOB_000003), gndA (ACTOB_002851).
6-Phospho-D-gluconate <=> D-Ribulose 5-phosphate. 6-Phospho-D-gluconate + NAD+ <=> D-Ribulose 5-phosphate + CO2 + NADH + H+ (R10221, EC 1.1.1.343). Catalysed by 6-phosphogluconate dehydrogenase: gnd, gndA.
beta-D-Glucose 6-phosphate <=> D-Glucono-1,5-lactone 6-phosphate. beta-D-Glucose 6-phosphate + NAD+ <=> D-Glucono-1,5-lactone 6-phosphate + NADH + H+ (R10907, EC 1.1.1.363). Catalysed by glucose-6-phosphate 1-dehydrogenase: zwf, ACTOB_006345.
alpha-D-Glucose 6-phosphate <=> beta-D-Fructose 6-phosphate (R02740, EC 5.3.1.9). Catalysed by glucose-6-phosphate isomerase: pgi; glucose/mannose-6-phosphate isomerase: ACTOB_000889.
alpha-D-Glucose 6-phosphate <=> D-Fructose 6-phosphate (R13199, EC 5.3.1.9). Catalysed by glucose-6-phosphate isomerase: pgi; glucose/mannose-6-phosphate isomerase: ACTOB_000889.
D-Glucose 1-phosphate <=> D-Glucose 6-phosphate (R08639, EC 5.4.2.2). Catalysed by phosphoglucomutase: pgm.
D-Glucose 6-phosphate <=> D-Glucose. ATP + D-Glucose <=> ADP + D-Glucose 6-phosphate (R00299, EC 2.7.1.2). Catalysed by glucokinase: ACTOB_001640, ACTOB_005643, ACTOB_008335.
D-Gluconic acid <=> 6-Phospho-D-gluconate. ATP + D-Gluconic acid <=> ADP + 6-Phospho-D-gluconate (R01737, EC 2.7.1.12). Catalysed by gluconokinase: ACTOB_001902; gluconokinase: ACTOB_003911.
D-Glucose 6-phosphate <=> D-Fructose 6-phosphate (R00771, EC 5.3.1.9). Catalysed by glucose-6-phosphate isomerase: pgi; glucose/mannose-6-phosphate isomerase: ACTOB_000889.
D-Glucose 6-phosphate <=> 1D-myo-Inositol 3-phosphate (R07324, EC 5.5.1.4). Catalysed by myo-inositol-1-phosphate synthase: ACTOB_008747.
1D-myo-Inositol 3-phosphate <=> myo-Inositol. 1D-myo-Inositol 3-phosphate + H2O <=> myo-Inositol + Orthophosphate (R01187, EC 3.1.3.25). Catalysed by myo-inositol-1(or 4)-monophosphatase: ACTOB_001113, ACTOB_002464, ACTOB_003332, ACTOB_003866, ACTOB_004141, ACTOB_007400.
myo-Inositol <=> 2,4,6/3,5-Pentahydroxycyclohexanone. myo-Inositol + NAD+ <=> 2,4,6/3,5-Pentahydroxycyclohexanone + NADH + H+ (R01183, EC 1.1.1.18). Catalysed by myo-inositol 2-dehydrogenase / D-chiro-inositol 1-dehydrogenase: ACTOB_002795.
Starch <=> D-Glucose 1-phosphate. Starch + Orthophosphate <=> Amylose + D-Glucose 1-phosphate (R02111, EC 2.4.1.1). Catalysed by glycogen phosphorylase: ACTOB_007243; 4-alpha-glucanotransferase: malQ (ACTOB_007849).
Starch <=> Maltose + Dextrin. Starch <=> Dextrin + Maltose (R02112, EC 3.2.1.1, 3.2.1.133). Catalysed by alpha-amylase: ACTOB_006208; cyclomaltodextrinase / maltogenic alpha-amylase / neopullulanase: ACTOB_002543; maltose alpha-D-glucosyltransferase / alpha-amylase: treS (ACTOB_004787), treS (ACTOB_005874), ACTOB_007784.
Maltodextrin <=> Maltose. Maltodextrin + H2O <=> Maltose (R11262, EC 3.2.1.1, 3.2.1.133). Catalysed by alpha-amylase: ACTOB_006208; cyclomaltodextrinase / maltogenic alpha-amylase / neopullulanase: ACTOB_002543; maltose alpha-D-glucosyltransferase / alpha-amylase: treS, ACTOB_007784.
alpha,alpha-Trehalose <=> D-Glucose. alpha,alpha-Trehalose + Orthophosphate <=> D-Glucose + beta-D-Glucose 1-phosphate (R02727, EC 2.4.1.64). Catalysed by alpha,alpha-trehalose phosphorylase: ACTOB_000351, ACTOB_004868, ACTOB_004985.
O-Succinyl-L-homoserine <=> Succinate + L-Cystathionine. O-Succinyl-L-homoserine + L-Cysteine <=> L-Cystathionine + Succinate (R03260, EC 2.5.1.48). Catalysed by cystathionine gamma-synthase: ACTOB_000802.
Succinate <=> Succinyl-CoA. ATP + Succinate + CoA <=> ADP + Orthophosphate + Succinyl-CoA (R00405, EC 6.2.1.5). Catalysed by succinyl-CoA synthetase alpha subunit: sucD (ACTOB_000733); succinyl-CoA synthetase beta subunit: sucC (ACTOB_000732).
Succinate <=> Fumarate. Quinone + Succinate <=> Hydroquinone + Fumarate (R02164, EC 1.3.5.1). Catalysed by succinate dehydrogenase flavoprotein subunit: ACTOB_001680, ACTOB_007988; succinate dehydrogenase iron-sulfur subunit: ACTOB_001679, ACTOB_007989; succinate dehydrogenase cytochrome b subunit: ACTOB_001681.
L-Threonine <=> Glycine. L-Threonine <=> Glycine + Acetaldehyde (R00751, EC 4.1.2.48). Catalysed by threonine aldolase: ACTOB_001658.
L-Threonine <=> 2-Oxobutanoate. L-Threonine <=> 2-Oxobutanoate + Ammonia (R00996, EC 4.3.1.19). Catalysed by threonine dehydratase: ilvA, ACTOB_001517.
dTDP-3-amino-2,3,6-trideoxy-C-methyl-D-erythro-hexopyranos-4-ulose <=> dTDP-L-4-oxovancosamine (R06628, EC 5.1.3.-). Catalysed by 5-epimerase: rfbC.
dTDP-3-amino-2,3,6-trideoxy-4-keto-D-glucose <=> dTDP-3-amino-4-oxo-2,3,6-trideoxy-L-allose (R11138). Catalysed by 5-epimerase: rfbC.
Penicillin <=> 6-Aminopenicillanate. Penicillin + H2O <=> Carboxylate + 6-Aminopenicillanate (R02170, EC 3.5.1.11). Catalysed by penicillin G amidase: ACTOB_005077.
Penicillin <=> Penicilloic acid. Penicillin + H2O <=> Penicilloic acid (R06363, EC 3.5.2.6). Catalysed by beta-lactamase class A: ACTOB_001526.
Fe-coproporphyrin III <=> Coproporphyrin III. Fe-coproporphyrin III + 2 H+ <=> Coproporphyrin III + Fe2+ (R11329, EC 4.99.1.9). Catalysed by protoporphyrin/coproporphyrin ferrochelatase: ACTOB_001875.
Aminofructose 6-phosphate <=> Iminoerythrose 4-phosphate. Aminofructose 6-phosphate + D-Ribose 5-phosphate <=> Iminoerythrose 4-phosphate + Sedoheptulose 7-phosphate (R06590, EC 2.2.1.1). Catalysed by transketolase: tkt, ACTOB_008655.
Cadaverine <=> 5-Aminopentanal. Cadaverine + H2O + Oxygen <=> 5-Aminopentanal + Ammonia + Hydrogen peroxide (R06740, EC 1.4.3.21). Catalysed by primary-amine oxidase: ACTOB_005465.
AMP <=> ADP. ATP + AMP <=> 2 ADP (R00127, EC 2.7.4.3). Catalysed by adenylate kinase: ACTOB_000640, ACTOB_006646.
IMP <=> 1-(5'-Phosphoribosyl)-5-formamido-4-imidazolecarboxamide. IMP + H2O <=> 1-(5'-Phosphoribosyl)-5-formamido-4-imidazolecarboxamide (R01127, EC 3.5.4.10). Catalysed by phosphoribosylaminoimidazolecarboxamide formyltransferase / IMP cyclohydrolase: purH (ACTOB_000736), ACTOB_005098.
IMP <=> Xanthosine 5'-phosphate. IMP + NAD+ + H2O <=> Xanthosine 5'-phosphate + NADH + H+ (R01130, EC 1.1.1.205). Catalysed by IMP dehydrogenase: guaB (ACTOB_000705), ACTOB_000706.
Xanthosine 5'-phosphate <=> Xanthine. Xanthosine 5'-phosphate + Diphosphate <=> Xanthine + 5-Phospho-alpha-D-ribose 1-diphosphate (R02142, EC 2.4.2.8). Catalysed by hypoxanthine phosphoribosyltransferase: hpt (ACTOB_008428).
Xanthosine 5'-phosphate <=> Xanthosine. Xanthosine 5'-phosphate + H2O <=> Xanthosine + Orthophosphate (R02719, EC 3.1.3.5). Catalysed by 5'-nucleotidase: ACTOB_000725; 5'-nucleotidase: ACTOB_001876; 5'/3'-nucleotidase: ACTOB_001471, surE (ACTOB_005314).
Xanthosine <=> Xanthine. Xanthosine + Orthophosphate <=> Xanthine + alpha-D-Ribose 1-phosphate (R02297, EC 2.4.2.1). Catalysed by purine-nucleoside phosphorylase: deoD (ACTOB_008482).
Sulfate <=> Adenylyl sulfate. ATP + Sulfate <=> Diphosphate + Adenylyl sulfate (R00529, EC 2.7.7.4). Catalysed by sulfate adenylyltransferase subunit 1: cysN (ACTOB_008119); sulfate adenylyltransferase subunit 2: cysD (ACTOB_008120); sulfate adenylyltransferase: cysC (ACTOB_000753).
L-Asparagine <=> L-Aspartate. ATP + L-Aspartate + L-Glutamine + H2O <=> AMP + Diphosphate + L-Asparagine + L-Glutamate (R00578, EC 6.3.5.4). Catalysed by asparagine synthase (glutamine-hydrolysing): ACTOB_003652, asnB (ACTOB_003773), asnB (ACTOB_005601), ACTOB_007158.
Ethanol <=> Acetaldehyde. Ethanol + NADP+ <=> Acetaldehyde + NADPH + H+ (R00746, EC 1.1.1.2). Catalysed by alcohol dehydrogenase (NADP+): ACTOB_003383.
Ethanol <=> Acetaldehyde. Ethanol + NAD+ <=> Acetaldehyde + NADH + H+ (R00754, EC 1.1.1.1). Catalysed by S-(hydroxymethyl)glutathione dehydrogenase / alcohol dehydrogenase: ACTOB_004204, ACTOB_008007; acetaldehyde dehydrogenase / alcohol dehydrogenase: adhE (ACTOB_004816); alcohol dehydrogenase, propanol-preferring: ACTOB_003811, ACTOB_004169.
5-Phosphoribosylamine <=> 5-Phospho-alpha-D-ribose 1-diphosphate. 5-Phosphoribosylamine + Diphosphate + L-Glutamate <=> L-Glutamine + 5-Phospho-alpha-D-ribose 1-diphosphate + H2O (R01072, EC 2.4.2.14). Catalysed by amidophosphoribosyltransferase: purF (ACTOB_000122).
L-Leucine <=> 4-Methyl-2-oxopentanoate. L-Leucine + 2-Oxoglutarate <=> 4-Methyl-2-oxopentanoate + L-Glutamate (R01090, EC 2.6.1.42). Catalysed by branched-chain amino acid aminotransferase: ACTOB_007646.
Butanoyl-CoA <=> Crotonoyl-CoA. Butanoyl-CoA + FAD <=> FADH2 + Crotonoyl-CoA (R01175, EC 1.3.3.6, 1.3.8.7). Catalysed by acyl-CoA oxidase: ACTOB_006154; acyl-CoA dehydrogenase: ACTOB_002147, ACTOB_003511, ACTOB_003512, ACTOB_006352, ACTOB_008001.
alpha-D-Glucose <=> beta-D-Glucose (R01602, EC 5.1.3.3). Catalysed by aldose 1-epimerase: ACTOB_000342, ACTOB_002180, ACTOB_005452.
beta-D-Glucose <=> beta-D-Glucose 6-phosphate. ATP + beta-D-Glucose <=> ADP + beta-D-Glucose 6-phosphate (R01600, EC 2.7.1.2). Catalysed by glucokinase: ACTOB_001640, ACTOB_005643, ACTOB_008335.
beta-D-Glucose <=> beta-D-Glucose 6-phosphate. Polyphosphate + beta-D-Glucose <=> Polyphosphate + beta-D-Glucose 6-phosphate (R02187, EC 2.7.1.63). Catalysed by polyphosphate glucokinase: ACTOB_005869, ACTOB_007326.
Apo-[acyl-carrier protein] <=> Acyl-carrier protein. CoA + Apo-[acyl-carrier protein] <=> Adenosine 3',5'-bisphosphate + Acyl-carrier protein (R01625, EC 2.7.8.7). Catalysed by holo-[acyl-carrier protein] synthase: ACTOB_000678; enterobactin synthetase component D / holo-[acyl-carrier protein] synthase: ACTOB_006404.
alpha-D-Glucose <=> alpha-D-Glucose 6-phosphate. ATP + alpha-D-Glucose <=> ADP + alpha-D-Glucose 6-phosphate (R01786, EC 2.7.1.2). Catalysed by glucokinase: ACTOB_001640, ACTOB_005643, ACTOB_008335.
(S)-3-Hydroxybutanoyl-CoA <=> Acetoacetyl-CoA. (S)-3-Hydroxybutanoyl-CoA + NAD+ <=> Acetoacetyl-CoA + NADH + H+ (R01975, EC 1.1.1.35). Catalysed by 3-hydroxyacyl-CoA dehydrogenase / enoyl-CoA hydratase / 3-hydroxybutyryl-CoA epimerase: ACTOB_002505.
alpha-D-Glucose <=> alpha-D-Glucose 6-phosphate. Polyphosphate + alpha-D-Glucose <=> Polyphosphate + alpha-D-Glucose 6-phosphate (R02189, EC 2.7.1.63). Catalysed by polyphosphate glucokinase: ACTOB_005869, ACTOB_007326.
N-Acetylornithine <=> N-Acetyl-L-glutamate 5-semialdehyde. N-Acetylornithine + 2-Oxoglutarate <=> N-Acetyl-L-glutamate 5-semialdehyde + L-Glutamate (R02283, EC 2.6.1.11). Catalysed by acetylornithine/N-succinyldiaminopimelate aminotransferase: ACTOB_006690.
Prunasin <=> Mandelonitrile. Prunasin + H2O <=> Mandelonitrile + D-Glucose (R02558, EC 3.2.1.21). Catalysed by beta-glucosidase: ACTOB_001033, ACTOB_001292, ACTOB_001916, ACTOB_002348, ACTOB_002429, ACTOB_003772, ACTOB_006699; beta-glucosidase: ACTOB_000325, ACTOB_004372, ACTOB_006965, ACTOB_008277.
Long-chain acyl-CoA <=> Long-chain alcohol. Long-chain acyl-CoA + 2 NADPH + 2 H+ <=> Long-chain alcohol + 2 NADP+ + CoA (R10104, EC 1.2.1.84). Catalysed by alcohol-forming fatty acyl-CoA reductase: ACTOB_004881.
Long-chain alcohol <=> Wax ester. Long-chain acyl-CoA + Long-chain alcohol <=> CoA + Wax ester (R13459, EC 2.3.1.75). Catalysed by wax synthase / diacylglycerol O-acyltransferase: ACTOB_004919.
(R,R)-Butane-2,3-diol <=> (R)-Acetoin. (R,R)-Butane-2,3-diol + NAD+ <=> (R)-Acetoin + NADH + H+ (R02946, EC 1.1.1.4). Catalysed by (R,R)-butanediol dehydrogenase / meso-butanediol dehydrogenase / diacetyl reductase: ACTOB_004791.
Prunasin <=> Amygdalin. Prunasin + D-Glucose <=> Amygdalin + H2O (R02985, EC 3.2.1.21). Catalysed by beta-glucosidase: ACTOB_001033, ACTOB_001292, ACTOB_001916, ACTOB_002348, ACTOB_002429, ACTOB_003772, ACTOB_006699; beta-glucosidase: ACTOB_000325, ACTOB_004372, ACTOB_006965, ACTOB_008277.
(S)-3-Hydroxybutanoyl-CoA <=> Crotonoyl-CoA. (S)-3-Hydroxybutanoyl-CoA <=> Crotonoyl-CoA + H2O (R03026, EC 4.2.1.17). Catalysed by enoyl-CoA hydratase: ACTOB_007686; 3-hydroxyacyl-CoA dehydrogenase / enoyl-CoA hydratase / 3-hydroxybutyryl-CoA epimerase: ACTOB_002505.
(S)-2-Methylbutanoyl-CoA <=> 2-Methylbut-2-enoyl-CoA. (S)-2-Methylbutanoyl-CoA + Acceptor <=> 2-Methylbut-2-enoyl-CoA + Reduced acceptor (R03172, EC 1.3.8.5, 1.3.8.7). Catalysed by acyl-CoA dehydrogenase: ACTOB_002147, ACTOB_003511, ACTOB_003512, ACTOB_006352, ACTOB_008001; short-chain 2-methylacyl-CoA dehydrogenase: ACTOB_000031.
Links (S)-2-Methylbutanoyl-CoA and CoA. (S)-2-Methylbutanoyl-CoA + Enzyme N6-(dihydrolipoyl)lysine <=> CoA + [Dihydrolipoyllysine-residue (2-methylpropanoyl)transferase] S-(2-methylbutanoyl)dihydrolipoyllysine (R03174, EC 2.3.1.168). Catalysed by 2-oxoisovalerate dehydrogenase E2 component (dihydrolipoyl transacylase): ACTOB_000079, ACTOB_004451.
5-Phosphoribosylamine <=> 5'-Phosphoribosylglycinamide. ATP + 5-Phosphoribosylamine + Glycine <=> ADP + Orthophosphate + 5'-Phosphoribosylglycinamide (R04144, EC 6.3.4.13). Catalysed by phosphoribosylamine---glycine ligase: purD (ACTOB_000114).
5'-Phosphoribosylglycinamide <=> 5'-Phosphoribosyl-N-formylglycinamide. 10-Formyltetrahydrofolate + 5'-Phosphoribosylglycinamide <=> Tetrahydrofolate + 5'-Phosphoribosyl-N-formylglycinamide (R04325, EC 2.1.2.2). Catalysed by phosphoribosylglycinamide formyltransferase 1: purN (ACTOB_000735).
5'-Phosphoribosyl-N-formylglycinamide <=> 2-(Formamido)-N1-(5'-phosphoribosyl)acetamidine. ATP + 5'-Phosphoribosyl-N-formylglycinamide + L-Glutamine + H2O <=> ADP + Orthophosphate + 2-(Formamido)-N1-(5'-phosphoribosyl)acetamidine + L-Glutamate (R04463, EC 6.3.5.3). Catalysed by phosphoribosylformylglycinamidine synthase subunit PurS: purS (ACTOB_000117); phosphoribosylformylglycinamidine synthase subunit PurQ / glutaminase: purQ; phosphoribosylformylglycinamidine synthase subunit PurL: purL (ACTOB_000119).
2-(Formamido)-N1-(5'-phosphoribosyl)acetamidine <=> Aminoimidazole ribotide. ATP + 2-(Formamido)-N1-(5'-phosphoribosyl)acetamidine <=> ADP + Orthophosphate + Aminoimidazole ribotide (R04208, EC 6.3.3.1). Catalysed by phosphoribosylformylglycinamidine cyclo-ligase: purM (ACTOB_000123).
Aminoimidazole ribotide <=> 5-Carboxyamino-1-(5-phospho-D-ribosyl)imidazole. ATP + Aminoimidazole ribotide + HCO3- <=> ADP + Orthophosphate + 5-Carboxyamino-1-(5-phospho-D-ribosyl)imidazole (R07404, EC 6.3.4.18). Catalysed by 5-(carboxyamino)imidazole ribonucleotide synthase: ACTOB_000814.
5-Carboxyamino-1-(5-phospho-D-ribosyl)imidazole <=> 1-(5-Phospho-D-ribosyl)-5-amino-4-imidazolecarboxylate (R07405, EC 5.4.99.18). Catalysed by 5-(carboxyamino)imidazole ribonucleotide mutase: purE (ACTOB_000815).
1-(5-Phospho-D-ribosyl)-5-amino-4-imidazolecarboxylate <=> 1-(5'-Phosphoribosyl)-5-amino-4-(N-succinocarboxamide)-imidazole. ATP + 1-(5-Phospho-D-ribosyl)-5-amino-4-imidazolecarboxylate + L-Aspartate <=> ADP + Orthophosphate + 1-(5'-Phosphoribosyl)-5-amino-4-(N-succinocarboxamide)-imidazole (R04591, EC 6.3.2.6). Catalysed by phosphoribosylaminoimidazole-succinocarboxamide synthase: ACTOB_008518.
1-(5'-Phosphoribosyl)-5-amino-4-(N-succinocarboxamide)-imidazole <=> 1-(5'-Phosphoribosyl)-5-amino-4-imidazolecarboxamide. 1-(5'-Phosphoribosyl)-5-amino-4-(N-succinocarboxamide)-imidazole <=> Fumarate + 1-(5'-Phosphoribosyl)-5-amino-4-imidazolecarboxamide (R04559, EC 4.3.2.2). Catalysed by adenylosuccinate lyase: purB (ACTOB_000116).
1-(5'-Phosphoribosyl)-5-amino-4-imidazolecarboxamide <=> 1-(5'-Phosphoribosyl)-5-formamido-4-imidazolecarboxamide. 10-Formyltetrahydrofolate + 1-(5'-Phosphoribosyl)-5-amino-4-imidazolecarboxamide <=> Tetrahydrofolate + 1-(5'-Phosphoribosyl)-5-formamido-4-imidazolecarboxamide (R04560, EC 2.1.2.3). Catalysed by phosphoribosylaminoimidazolecarboxamide formyltransferase / IMP cyclohydrolase: purH, ACTOB_005098.
(2S,3S)-3-Hydroxy-2-methylbutanoyl-CoA <=> 2-Methylacetoacetyl-CoA. (2S,3S)-3-Hydroxy-2-methylbutanoyl-CoA + NAD+ <=> 2-Methylacetoacetyl-CoA + NADH + H+ (R04203, EC 1.1.1.35). Catalysed by 3-hydroxyacyl-CoA dehydrogenase / enoyl-CoA hydratase / 3-hydroxybutyryl-CoA epimerase: ACTOB_002505.
(2S,3S)-3-Hydroxy-2-methylbutanoyl-CoA <=> 2-Methylbut-2-enoyl-CoA. (2S,3S)-3-Hydroxy-2-methylbutanoyl-CoA <=> 2-Methylbut-2-enoyl-CoA + H2O (R04204, EC 4.2.1.17). Catalysed by enoyl-CoA hydratase: ACTOB_007686; 3-hydroxyacyl-CoA dehydrogenase / enoyl-CoA hydratase / 3-hydroxybutyryl-CoA epimerase: ACTOB_002505.
2-Octaprenyl-6-methoxy-1,4-benzoquinone <=> 2-Octaprenyl-3-methyl-6-methoxy-1,4-benzoquinone. 2-Octaprenyl-6-methoxy-1,4-benzoquinone + S-Adenosyl-L-methionine <=> 2-Octaprenyl-3-methyl-6-methoxy-1,4-benzoquinone + S-Adenosyl-L-homocysteine (R04990). Catalysed by demethylmenaquinone methyltransferase / 2-methoxy-6-polyprenyl-1,4-benzoquinol methylase: ACTOB_000235.
2-Octaprenyl-3-methyl-5-hydroxy-6-methoxy-1,4-benzoquinone <=> Ubiquinone-8. 2-Octaprenyl-3-methyl-5-hydroxy-6-methoxy-1,4-benzoquinone + S-Adenosyl-L-methionine <=> Ubiquinone-8 + S-Adenosyl-L-homocysteine (R05614, EC 2.1.1.64). Catalysed by 2-polyprenyl-6-hydroxyphenyl methylase / 3-demethylubiquinone-9 3-methyltransferase: ACTOB_004343.
3,5-Dihydroxy-phenylglycine <=> 3,5-Dihydroxyphenylglyoxylate. 3,5-Dihydroxy-phenylglycine + 2-Oxoglutarate <=> 3,5-Dihydroxyphenylglyoxylate + L-Glutamate (R06634, EC 2.6.1.103). Catalysed by (S)-3,5-dihydroxyphenylglycine transaminase: ACTOB_006419, ACTOB_006462.
dTDP-6-deoxy-beta-L-talose <=> dTDP-L-rhamnose (R10279, EC 5.1.3.25). Catalysed by dTDP-L-rhamnose 4-epimerase: ACTOB_005022.
meso-2,3-Butanediol <=> (S)-Acetoin. meso-2,3-Butanediol + NAD+ <=> (S)-Acetoin + NADH + H+ (R10504, EC 1.1.1.-). Catalysed by (R,R)-butanediol dehydrogenase / meso-butanediol dehydrogenase / diacetyl reductase: ACTOB_004791.
Very-long-chain acyl-CoA <=> Very-long-chain alpha-carboxyacyl-CoA. ATP + Very-long-chain acyl-CoA + HCO3- <=> ADP + Orthophosphate + Very-long-chain alpha-carboxyacyl-CoA (R13256, EC 6.4.1.-). Catalysed by acetyl-CoA/propionyl-CoA/long-chain acyl-CoA carboxylase, biotin carboxylase, biotin carboxyl carrier protein: ACTOB_008062; propionyl-CoA/long-chain acyl-CoA carboxylase carboxyl transferase subunit: ACTOB_008052.
Bilirubin <=> Biliverdin. Bilirubin + Oxidised coenzyme F420-(gamma-Glu)n <=> Biliverdin + Reduced coenzyme F420-(gamma-Glu)n (R12481, EC 1.3.98.-). Catalysed by F420H(2)-dependent biliverdin reductase: ACTOB_005652.
Links Very-long-chain acyl-[acyl-carrier protein] and Very-long-chain trans-2-enoyl-[acyl-carrier protein]. Very-long-chain acyl-[acyl-carrier protein] + NAD+ <=> Very-long-chain trans-2-enoyl-[acyl-carrier protein] + NADH + H+ (R13265, EC 1.3.1.118). Catalysed by meromycolic acid enoyl-[acyl-carrier protein] reductase: fabI.
UDP-glucose <=> D-Glucose 1-phosphate. UTP + D-Glucose 1-phosphate <=> Diphosphate + UDP-glucose (R00289, EC 2.7.7.9). Catalysed by UTP--glucose-1-phosphate uridylyltransferase: ACTOB_008149.
UDP-glucose <=> Amylose. UDP-glucose + Amylose <=> UDP + Amylose (R00292, EC 2.4.1.11). Catalysed by glycogen synthase: ACTOB_006904.
D-Fructose <=> D-Fructose 6-phosphate. ATP + D-Fructose <=> ADP + D-Fructose 6-phosphate (R00760, EC 2.7.1.4). Catalysed by fructokinase: ACTOB_001863, ACTOB_004250, ACTOB_004999.
Sucrose <=> D-Fructose. Sucrose + H2O <=> D-Fructose + D-Glucose (R00801, EC 3.2.1.20). Catalysed by alpha-glucosidase: ACTOB_001079, ACTOB_002528, ACTOB_002581, ACTOB_006671, ACTOB_007145.
UDP-glucose <=> alpha,alpha'-Trehalose 6-phosphate. UDP-glucose + alpha-D-Glucose 6-phosphate <=> UDP + alpha,alpha'-Trehalose 6-phosphate (R02737, EC 2.4.1.15). Catalysed by trehalose 6-phosphate synthase: ACTOB_001140, ACTOB_001644.
alpha,alpha'-Trehalose 6-phosphate <=> alpha,alpha-Trehalose. alpha,alpha'-Trehalose 6-phosphate + H2O <=> alpha,alpha-Trehalose + Orthophosphate (R02778, EC 3.1.3.12). Catalysed by trehalose 6-phosphate phosphatase: otsB (ACTOB_008043).
(S)-3-Methyl-2-oxopentanoic acid + Enzyme N6-(lipoyl)lysine <=> [Dihydrolipoyllysine-residue (2-methylpropanoyl)transferase] S-(2-methylbutanoyl)dihydrolipoyllysine + CO2 (R04225, EC 1.2.4.4). Catalysed by 2-oxoisovalerate dehydrogenase E1 component subunit alpha: pdhA (ACTOB_000081), ACTOB_004449; 2-oxoisovalerate dehydrogenase E1 component subunit beta: ACTOB_000080, ACTOB_004450; 2-oxoisovalerate dehydrogenase E1 component: ACTOB_001494.
Prephytoene diphosphate <=> all-trans-Phytoene + Diphosphate (R07270, EC 2.5.1.32). Catalysed by 15-cis-phytoene synthase: ACTOB_000147.
Enzyme N6-(dihydrolipoyl)lysine + NAD+ <=> Enzyme N6-(lipoyl)lysine + NADH + H+ (R07618, EC 1.8.1.4). Catalysed by dihydrolipoyl dehydrogenase: lpdA.
Long-chain acyl-[acyl-carrier protein] + NAD+ <=> Long-chain trans-2-enoyl-[acyl-carrier protein] + NADH + H+ (R13261, EC 1.3.1.118). Catalysed by meromycolic acid enoyl-[acyl-carrier protein] reductase: fabI.

## Other genes on the map
ACTOB_007751: nitric oxide synthase oxygenase [K00491; EC 1.14.14.47]
ppdK (ACTOB_002599): pyruvate, phosphate dikinase [K01006; EC 2.7.9.1]
ppdK (ACTOB_004900): pyruvate, phosphate dikinase [K01006; EC 2.7.9.1]
ACTOB_007599: phosphate acyltransferase PlsX [K03621; EC 2.3.1.274]
ACTOB_003517: SidA/IucD/PvdA family monooxygenase [K10531; EC 1.14.13.195, 1.14.13.196]
ACTOB_007059: SidA/IucD/PvdA family monooxygenase [K10531; EC 1.14.13.195, 1.14.13.196]
ACTOB_004311: flavin reductase family protein [K21297; EC 1.5.1.36]

This pathway is Biosynthesis of secondary metabolites - Actinoplanes oblitus.
KEGG pathway aou01110

## Modules complete in this genome
Valine/isoleucine biosynthesis, pyruvate => valine / 2-oxobutanoate => isoleucine (M00019)
Tryptophan biosynthesis, chorismate => tryptophan (M00023)
C10-C20 isoprenoid biosynthesis, bacteria (M00364)
C10-C20 isoprenoid biosynthesis, archaea (M00365)
Histidine biosynthesis, PRPP => histidine (M00026)
Glyoxylate cycle (M00012)
Pantothenate biosynthesis, valine/L-aspartate => pantothenate (M00119)
Threonine biosynthesis, aspartate => homoserine => threonine (M00018)
C5 isoprenoid biosynthesis, non-mevalonate pathway (M00096)
Lycopene biosynthesis, geranylgeranyl-PP => lycopene (M00097)
Leucine biosynthesis, 2-oxoisovalerate => 2-oxoisocaproate (M00432)
Siroheme biosynthesis, glutamyl-tRNA => siroheme (M00846)
dTDP-L-Rha biosynthesis, Glc-1P => dTDP-L-Rha (M00793)
Ornithine-ammonia cycle (M00978)

## Related pathways
Glycolysis / Gluconeogenesis; Citrate cycle (TCA cycle); Pentose phosphate pathway; Ascorbate and aldarate metabolism; Ubiquinone and other terpenoid-quinone biosynthesis; Arginine biosynthesis; Purine metabolism; Alanine, aspartate and glutamate metabolism; Glycine, serine and threonine metabolism; Monobactam biosynthesis; Cysteine and methionine metabolism; Valine, leucine and isoleucine degradation; Valine, leucine and isoleucine biosynthesis; Lysine biosynthesis; Penicillin and cephalosporin biosynthesis; Carbapenem biosynthesis; Prodigiosin biosynthesis; Histidine metabolism; Tryptophan metabolism; Phenylalanine, tyrosine and tryptophan biosynthesis; Novobiocin biosynthesis; Staurosporine biosynthesis; Phenazine biosynthesis; Phosphonate and phosphinate metabolism; Cyanoamino acid metabolism; Starch and sucrose metabolism; Streptomycin biosynthesis; Polyketide sugar unit biosynthesis; Acarbose and validamycin biosynthesis; Glycerophospholipid metabolism; alpha-Linolenic acid metabolism; Glyoxylate and dicarboxylate metabolism; Butanoate metabolism; Riboflavin metabolism; Pantothenate and CoA biosynthesis; Porphyrin metabolism; Terpenoid backbone biosynthesis; Carotenoid biosynthesis; Biosynthesis of various antibiotics; Biosynthesis of various plant secondary metabolites; Biosynthesis of siderophore group nonribosomal peptides; Biosynthesis of vancomycin group antibiotics; Biosynthesis of type II polyketide products; Biosynthesis of enediyne antibiotics
